One subsystem of Human_Database_251022 (norle/THG_The-Human-GEM-protocol), a genome-scale metabolic model of an organism or community that the file does not name: 39 reactions and 62 genes.

- D-Glucosylsphingosine + H2O → D-Glucose + Sphingosine in the cytosol. R13178_cytosol (EC 3.2.1.45), encoded by GBA1 or GBA2. KEGG R13178.
- Sphingosine + ATP + C00080 → Sphingosine 1-phosphate + ADP in the cytosol. R01926_cytosol (EC 2.7.1.91), encoded by SPHK2 or SPHK1. KEGG R01926.
- Sphingosine 1-phosphate + H2O → Sphingosine + Orthophosphate in the cytosol. R06521_cytosol (EC 3.1.3.4), encoded by PLPPR3 or PLPP3 or PLPP1 or LPIN3 or PLPPR2 or PLPP4 or PLPP2 or PLPPR4 or LPIN2 or LPIN1. KEGG R06521.
- UDP-alpha-D-galactose + Sphingosine + C00080 → UDP + Psychosine in the cytosol. R01928_cytosol (EC 2.4.1.47), encoded by UGT8. KEGG R01928.
- Psychosine + H2O → D-Galactose + Sphingosine in the cytosol. R13179_cytosol (EC 3.2.1.46), encoded by GALC. KEGG R13179.
- Sphingosine 1-phosphate → Ethanolamine phosphate + Hexadecenal in the cytosol. R06516_cytosol (EC 4.1.2.27), encoded by SGPL1. KEGG R06516.
- 3'-Phosphoadenylyl sulfate + Digalactosylceramide → Adenosine 3',5'-bisphosphate + Digalactosylceramide sulfate in the cytosol. R05105_cytosol (EC 2.8.2.11), encoded by GAL3ST1. KEGG R05105.
- Palmitoyl-CoA + L-Serine → 3-Dehydrosphinganine + CoA + CO2 in the cytosol. R01281_cytosol (EC 2.3.1.50), encoded by SPTSSB or SPTLC1 or SPTLC3 or SPTSSA or SPTLC2. KEGG R01281.
- GA1 + H2O → GA2 + D-Galactose in the cytosol. R05112_cytosol (EC 3.2.1.23), encoded by GLB1 or GLB1L3. KEGG R05112.
- GA2 + H2O → Lactosylceramide + N-Acetyl-D-galactosamine in the cytosol. R03492_cytosol (EC 3.2.1.52), encoded by HEXB or HEXA or HEXD. KEGG R03492.
- 3'-Phosphoadenylyl sulfate + Lactosylceramide → Adenosine 3',5'-bisphosphate + Lactosylceramide sulfate in the cytosol. R12960_cytosol (EC 2.8.2.11), encoded by GAL3ST1. KEGG R12960.
- Lactosylceramide sulfate + H2O + C00080 → Lactosylceramide + Sulfate in the cytosol. R12961_cytosol (EC 3.1.6.8), encoded by ARSA. KEGG R12961.
- Lactosylceramide + N-Acetylneuraminate → GM3 + H2O in the cytosol. R03491_cytosol (EC 3.2.1.18), encoded by NEU4 or NEU2 or NEU3 or NEU1. KEGG R03491.
- Lactosylceramide + H2O → Glucosylceramide + D-Galactose in the cytosol. R03355_cytosol (EC 3.2.1.23), encoded by GLB1 or GLB1L3. KEGG R03355.
- Glucosylceramide + UDP-alpha-D-galactose + C00080 → Lactosylceramide + UDP in the cytosol. R03354_cytosol (EC 2.4.1.274), encoded by B4GALT6. KEGG R03354.
- Glucosylceramide + H2O → D-Glucose + N-Acylsphingosine in the cytosol. R01498_cytosol (EC 3.2.1.45), encoded by GBA1 or GBA2. KEGG R01498.
- UDP-alpha-D-galactose + N-Acylsphingosine + C00080 → UDP + Galactosylceramide in the cytosol. R01500_cytosol (EC 2.4.1.47), encoded by UGT8. KEGG R01500.
- Galactosylceramide + N-Acetylneuraminate → GM4 + H2O in the cytosol. R04018_cytosol (EC 3.2.1.18), encoded by NEU4 or NEU2 or NEU3 or NEU1. KEGG R04018.
- 3'-Phosphoadenylyl sulfate + Galactosylceramide + C00080 → Adenosine 3',5'-bisphosphate + Sulfatide in the cytosol. R04017_cytosol (EC 2.8.2.11), encoded by GAL3ST1. KEGG R04017.
- Sulfatide + H2O + C00080 → Galactosylceramide + Sulfate in the cytosol. R04856_cytosol (EC 3.1.6.1), encoded by ARSF or ARSK or ARSH or ARSA or ARSD or ARSG or ARSI or ARSJ or SULF1 or ARSL. KEGG R04856.
- Galactosylceramide + H2O → D-Galactose + N-Acylsphingosine in the cytosol. R03617_cytosol (EC 3.2.1.46), encoded by GALC. KEGG R03617.
- N-Acylsphingosine + Phosphatidylcholine + C00080 → Sphingomyelin + 1,2-Diacyl-sn-glycerol + H2O in the cytosol. R08969_cytosol (EC 2.7.8.27), encoded by SAMD8 or SGMS1 or SGMS2. KEGG R08969.
- Sphingomyelin + H2O + C00080 → N-Acylsphingosine + Choline phosphate in the cytosol. R02541_cytosol (EC 3.1.4.12), encoded by ENPP7 or SMPD1 or SMPD4 or SMPD2 or SMPD3. KEGG R02541.
- N-Acylsphingosine + H2O → Fatty acid + Sphingosine in the cytosol. R01494_cytosol (EC 3.5.1.23), encoded by ACER2 or ASAH1 or ACER1 or ASAH2. KEGG R01494.
- ATP + N-Acylsphingosine + C00080 → ADP + Ceramide 1-phosphate + H2O in the cytosol. R01495_cytosol (EC 2.7.1.138), encoded by CERK. KEGG R01495.
- Ceramide 1-phosphate + H2O + C00080 → N-Acylsphingosine + Orthophosphate in the cytosol. R06522_cytosol (EC 3.1.3.4), encoded by PLPPR3 or PLPP3 or PLPP1 or LPIN3 or PLPPR2 or PLPP4 or PLPP2 or PLPPR4 or LPIN2 or LPIN1. KEGG R06522.
- UDP-glucose + N-Acylsphingosine + C00080 → UDP + Glucosylceramide in the cytosol. R01497_cytosol (EC 2.4.1.80), encoded by UGCG. KEGG R01497.
- UDP-N-acetyl-D-galactosamine + Lactosylceramide sulfate + C00080 → UDP + Gangliotriaosylceramide-II3 sulfate in the cytosol. R12962_cytosol (EC 2.4.1.92), encoded by B4GALNT1. KEGG R12962.
- Gangliotriaosylceramide-II3 sulfate + H2O → Lactosylceramide sulfate + N-Acetyl-D-galactosamine in the cytosol. R12963_cytosol (EC 3.2.1.52), encoded by HEXB or HEXA or HEXD. KEGG R12963.
- Digalactosylceramide + H2O → Galactosylceramide + D-Galactose in the cytosol. R04019_cytosol (EC 3.2.1.22), encoded by GLA. KEGG R04019.
- Dihydroceramide + H2O → Fatty acid + Sphinganine in the cytosol. R06518_cytosol (EC 3.5.1.23), encoded by ACER2 or ASAH1 or ACER1 or ASAH2. KEGG R06518.
- Sphinganine + Ferrocytochrome b5 + Oxygen + 2 C00080 → Phytosphingosine + Ferricytochrome b5 + H2O in the cytosol. R06525_cytosol (EC 1.14.18.5), encoded by DEGS2. KEGG R06525.
- ATP + Sphinganine + C00080 → ADP + Sphinganine 1-phosphate in the cytosol. R02976_cytosol (EC 2.7.1.91), encoded by SPHK2 or SPHK1. KEGG R02976.
- Sphinganine 1-phosphate → Ethanolamine phosphate + Hexadecanal in the cytosol. R02464_cytosol (EC 4.1.2.27), encoded by SGPL1. KEGG R02464.
- Sphinganine 1-phosphate + H2O → Sphinganine + Orthophosphate in the cytosol. R06520_cytosol (EC 3.1.3.4), encoded by PLPPR3 or PLPP3 or PLPP1 or LPIN3 or PLPPR2 or PLPP4 or PLPP2 or PLPPR4 or LPIN2 or LPIN1. KEGG R06520.
- Sphinganine + NADP+ → 3-Dehydrosphinganine + NADPH + C00080 in the cytosol. R02978_cytosol (EC 1.1.1.102), encoded by KDSR. KEGG R02978.
- 1.5 Dihydroceramide + Ferrocytochrome b5 + Oxygen + C00080 → 1.5 N-Acylsphingosine + Ferricytochrome b5 + 2 H2O in the cytosol. R06519_cytosol (EC 1.14.19.17), encoded by DEGS1 or DEGS2. KEGG R06519.
- Dihydroceramide + Ferrocytochrome b5 + Oxygen + 2 C00080 → Phytoceramide + Ferricytochrome b5 + H2O in the cytosol. R06526_cytosol (EC 1.14.18.5), encoded by DEGS2. KEGG R06526.
- Phytoceramide + H2O → Fatty acid + Phytosphingosine in the cytosol. R06528_cytosol (EC 3.5.1.23), encoded by ACER2 or ASAH1 or ACER1 or ASAH2. KEGG R06528.

Subsystem: Sphingolipid metabolism